Citric acid cycle in Enterococcus faecalis TX0312
Subsystem of AGORA2 Enterococcus faecalis TX0312, a genome-scale metabolic model of Enterococcus faecalis TX0312, version 2.01. It holds 5 reactions and 8 genes.

1. Citrate Lyase, EC 4.1.3.6
   Citrate -> Acetate + Oxaloacetate  (cytosol)
   Genes: HMPREF9508_RS10480 or HMPREF9508_RS10475 or HMPREF9508_RS10485

2. Malate Dehydrogenase, EC 1.1.1.299, 1.1.1.37
   L-malate + NAD+ <-> H+ + NADH + Oxaloacetate  (cytosol)
   Genes: 749505.3.1469_38.peg or 749505.3.451_38.peg

3. ITP oxaloacetate carboxy lyase adding ITP phosphoenolpyruvate forming, irreversible
   ITP(3-) + Oxaloacetate -> CO2 + IDP(3-) + Phosphoenolpyruvate  (cytosol)
   Genes: HMPREF9508_RS07545 or WP_002385716.1

4. fumarate reductase, EC 1.3.99.1
   Fumarate + Ubiquinol-8 -> Ubiquinone-8 + Succinate  (cytosol)

5. succinate dehydrogenase, EC 1.3.5.2
   FAD + Succinate <-> FADH2 + Fumarate  (cytosol)
   Genes: HMPREF9508_RS08005